MGYG000314960.gff (ParkinsonLab/ChickenGIT_modeling): 2,4,6-trichlorophenol degradation
Organism: an organism or community that the file does not name
3 reactions and 1 gene.

reaction | equation | compartment | EC | gene rule | PMID
3-oxoadipate:NAD+ oxidoreductase | H+ + NADH + Maleylacetate → NAD + 3-Oxoadipate | cytosol | 1.3.1.32 | MGYG000314960_4_14724_16154 | -
3-oxoadipate:NADP+ oxidoreductase | H+ + NADPH + Maleylacetate → NADP + 3-Oxoadipate | cytosol | 1.3.1.32 | MGYG000314960_4_14724_16154 | -
maleylacetate reductase | H+ + NADH + 5-Methylmaleylacetate → NAD + 2-Methyl-3-oxoadipate | cytosol | 1.3.1.32 | MGYG000314960_4_14724_16154 | -